One subsystem of AGORA2 Lactobacillus plantarum subsp plantarum P 8, a genome-scale metabolic model of Lactobacillus plantarum subsp plantarum P 8, version 2.01: 13 reactions and 23 genes.
Reactions are grouped by the subsystem they have in other AGORA2 strains.

1. 3-deoxy-D-arabino-heptulosonate 7-phosphate synthetase, EC 4.1.2.15
   D-Erythrose 4-phosphate + H2O + Phosphoenolpyruvate → 2-Dehydro-3-deoxy-D-arabino-heptonate 7-phosphate + phosphate  (cytoplasm)
   Genes: LBP_RS04145 and unknown genes

2. 3-dehydroquinate synthase, EC 4.2.3.4
   2-Dehydro-3-deoxy-D-arabino-heptonate 7-phosphate → 3-Dehydroquinate + phosphate  (cytoplasm)
   Genes: LBP_RS04150 or WP_003645510.1

3. 3-dehydroquinate dehydratase, irreversible, EC 4.2.1.10
   3-Dehydroquinate → 3-Dehydroshikimate + H2O  (cytoplasm)
   Genes: LBP_RS11195 or LBP_RS13785

4. shikimate dehydrogenase, EC 1.1.1.25
   3-Dehydroshikimate + H+ + NADPH ⇌ NADP+ + Shikimate  (cytoplasm)
   Genes: LBP_RS04140 or LBP_RS13795 or WP_003645509.1 or WP_003645688.1

5. shikimate kinase, EC 2.7.1.71
   ATP + Shikimate → ADP + H+ + Shikimate 5-phosphate  (cytoplasm)
   Genes: 767468.48.1592_1.peg

6. 3-phosphoshikimate 1-carboxyvinyltransferase, EC 2.5.1.19
   Phosphoenolpyruvate + Shikimate 5-phosphate ⇌ 5-O-(1-Carboxyvinyl)-3-phosphoshikimate + phosphate  (cytoplasm)
   Genes: 767468.48.1594_6.peg

7. chorismate synthase, EC 4.2.3.5
   5-O-(1-Carboxyvinyl)-3-phosphoshikimate → chorismate + phosphate  (cytoplasm)
   Genes: 767468.48.1596_9.peg

8. chorismate mutase, EC 5.4.99.5
   chorismate → Prephenate  (cytoplasm)
   Genes: 767468.48.1597_24_10.peg or 767468.48.2839_24_10.peg or 767468.48.2842_24_10.peg

9. L-arogenate:2-oxoglutarate aminotransferase, EC 2.6.1.57
   L-Arogenate + Oxaloacetate ⇌ L-aspartate + Prephenate  (cytoplasm)
   Genes: 767468.48.1070_21.peg or 767468.48.1072_21.peg or 767468.48.1340_21.peg or 767468.48.2102_20_17.peg or 767468.48.2102_20_17.peg or 767468.48.2197_21.peg or 767468.48.2367_21.peg

10. phenylacrylic acid decarboxylase
   trans-4-coumarate + H+ ⇌ 4-Vinylphenol + CO2  (cytoplasm)
   Genes: WP_015639756.1

11. Phenylalanine Transaminase, EC 2.6.1.1, 2.6.1.42, 2.6.1.5, 2.6.1.57, 2.6.1.58, 2.6.1.9
   2-Oxoglutarate + L-phenylalanine ⇌ L-glutamate + keto-phenylpyruvate  (cytoplasm)
   Genes: 767468.48.1070_21.peg or 767468.48.1072_21.peg or 767468.48.1340_21.peg or 767468.48.2102_20_17.peg or 767468.48.2102_20_17.peg or 767468.48.2197_21.peg or 767468.48.2367_21.peg

12. Phenylpyruvate decarboxylase
   H+ + keto-phenylpyruvate → CO2 + phenylacetaldehyde  (cytoplasm)
   Genes: WP_015639756.1

13. Phenylacetaldehyde:NAD+ Oxidoreductase Phenylalanine Metabolism Styrene Degradation, EC 1.2.1.5
   H2O + NAD+ + phenylacetaldehyde → 2 H+ + NADH + phenylacetate  (cytoplasm)
   Genes: WP_015639795.1

Genes: 767468.48.1597_24_10.peg, 767468.48.2839_24_10.peg, 767468.48.2842_24_10.peg, 767468.48.1596_9.peg, LBP_RS04145, LBP_RS04150, WP_003645510.1, LBP_RS11195, LBP_RS13785, 767468.48.1070_21.peg, 767468.48.1072_21.peg, 767468.48.1340_21.peg, 767468.48.2102_20_17.peg, 767468.48.2197_21.peg, 767468.48.2367_21.peg, WP_015639756.1, 767468.48.1594_6.peg, LBP_RS04140, LBP_RS13795, WP_003645509.1, WP_003645688.1, 767468.48.1592_1.peg, WP_015639795.1

Subsystem: Phenylalanine metabolism